pyrimidine deoxyribonucleosides degradation in an organism or community that the file does not name
Subsystem of filtered-Reactions.tbl (DriesClose/Validation-PaRMMoSaHN), a genome-scale metabolic model of an organism or community that the file does not name. It holds 3 reactions and 1 gene.

1. Uridine:phosphate alpha-D-ribosyltransferase, EC 2.4.2.3, 2.4.2.2
   Phosphate + Uridine ⇌ Uracil + Ribose 1-phosphate  (cytosol)
   Genes: KMAKEL_08215

2. Cytidine:orthophosphate alpha-D-ribosyltransferase, EC 2.4.2.3, 2.4.2.2
   Phosphate + Cytidine ⇌ Ribose 1-phosphate + Cytosine  (cytosol)
   Genes: KMAKEL_08215

3. Pyrimidine-nucleoside:orthophosphate alpha-D-ribosyltransferase, EC 2.4.2.3, 2.4.2.2
   Phosphate + N-D-Ribosylpyrimidine → H+ + Ribose 1-phosphate + Pyrimidine  (cytosol)
   Genes: KMAKEL_08215